Folate metabolism in Latilactobacillus curvatus
Subsystem of Latilactobacillus_curvatus_ELA214062_testmultiplegenomes (TheMEMOLab/SalmonMicrobialGenomeAtlas_SMGA), a genome-scale metabolic model of Latilactobacillus curvatus. It holds 13 reactions and 9 genes.

1. dihydrofolate synthase, EC 6.3.2.12, 6.3.2.17
   ATP + Dihydropteroate + L-glutamate → ADP + 7,8-Dihydrofolate + H+ + phosphate  (cytosol)
   Genes: Latilactobacillus_curvatus_ELA214062__testmultiplegenomes.RAST.CDS.1377 and Latilactobacillus_curvatus_ELA214062__testmultiplegenomes.RAST.CDS.1377

2. dihydrofolate reductase
   7,8-Dihydrofolate + NADP+ ⇌ Folate + NADPH  (cytosol)
   Genes: Latilactobacillus_curvatus_ELA214062__testmultiplegenomes.RAST.CDS.553

3. Dihydrofolate Reductase, EC 1.5.1.3
   7,8-Dihydrofolate + H+ + NADPH ⇌ NADP+ + 5,6,7,8-Tetrahydrofolate  (cytosol)
   Genes: Latilactobacillus_curvatus_ELA214062__testmultiplegenomes.RAST.CDS.553

4. Formate-Tetrahydrofolate Ligase
   ATP + Formate + 5,6,7,8-Tetrahydrofolate → 10-Formyltetrahydrofolate + ADP + phosphate  (cytosol)
   Genes: Latilactobacillus_curvatus_ELA214062__testmultiplegenomes.RAST.CDS.499

5. Folylpolyglutamate Synthetase (10Fthf)
   10-Formyltetrahydrofolate + ATP + 4 L-glutamate → 10-formyltetrahydrofolate-[Glu](5) + ADP + 3 H2O + H+ + phosphate  (cytosol)
   Genes: Latilactobacillus_curvatus_ELA214062__testmultiplegenomes.RAST.CDS.1377 and Latilactobacillus_curvatus_ELA214062__testmultiplegenomes.RAST.CDS.1377

6. Methenyltetrahydrofolate Cyclohydrolase, EC 1.5.1.15, 3.5.4.9
   H2O + 5,10-Methenyltetrahydrofolate ⇌ 10-Formyltetrahydrofolate + H+  (cytosol)
   Genes: Latilactobacillus_curvatus_ELA214062__testmultiplegenomes.RAST.CDS.408

7. rxn03005
   N2-Formyl-N1-(5-phospho-D-ribosyl)glycinamide + 2 H+ + 5,6,7,8-Tetrahydrofolate ⇌ N1-(5-Phospho-D-ribosyl)glycinamide + H2O + 5,10-Methenyltetrahydrofolate  (cytosol)
   Genes: Latilactobacillus_curvatus_ELA214062__testmultiplegenomes.RAST.CDS.421

8. aminomethyltransferase
   5-formyltetrahydrofolate(2-) + H+ ⇌ H2O + 5,10-Methenyltetrahydrofolate  (cytosol)
   Genes: Latilactobacillus_curvatus_ELA214062__testmultiplegenomes.RAST.CDS.994

9. Methylenetetrahydrofolate Dehydrogenase (NADP), EC 1.5.1.5
   5,10-Methylenetetrahydrofolate + NADP+ ⇌ 5,10-Methenyltetrahydrofolate + NADPH  (cytosol)
   Genes: Latilactobacillus_curvatus_ELA214062__testmultiplegenomes.RAST.CDS.408

10. 5-Formethyltetrahydrofolate Cyclo-Ligase, EC 6.3.3.2
   5-formyltetrahydrofolate(2-) + ATP → ADP + 5,10-Methenyltetrahydrofolate + phosphate  (cytosol)
   Genes: Latilactobacillus_curvatus_ELA214062__testmultiplegenomes.RAST.CDS.1231

11. methylenetetrahydrofolate reductase NADPH2
   5-Methyltetrahydrofolate + NADP+ ⇌ 2 H+ + 5,10-Methylenetetrahydrofolate + NADPH  (cytosol)

12. 2-Amino-4-Hydroxy-6- (Erythro-1, 2, 3-Trihydroxypropyl) Dihydropteridine Triphosphate 7, 8-8, 9-Dihydrolase, EC 3.5.4.16
   7,8-dihydroneopterin 3-triphosphate(4-) + H2O → 2,5-Diamino-6-(5-triphosphoryl-3,4-trihydroxy-2-oxopentyl)- amino-4-oxopyrimidine  (cytosol)
   Genes: Latilactobacillus_curvatus_ELA214062__testmultiplegenomes.RAST.CDS.1489

13. GTP 7, 8-8, 9-Dihydrolase, EC 3.5.4.16
   2,5-Diaminopyrimidine nucleoside triphosphate → 2,5-Diamino-6-(5-triphosphoryl-3,4-trihydroxy-2-oxopentyl)- amino-4-oxopyrimidine  (cytosol)
   Genes: Latilactobacillus_curvatus_ELA214062__testmultiplegenomes.RAST.CDS.620